Glyoxylate and dicarboxylate metabolism in an organism or community that the file does not name
Subsystem of SRR9205777.asm1 (Gibbons-Lab/2021_microbiome_course_data), a genome-scale metabolic model of an organism or community that the file does not name. It holds 3 reactions and 5 genes.
The model file names no subsystems; reactions are grouped by the subsystem or pathway that their identifiers have in BiGG, VMH, KEGG or MetaCyc, so a group may be only a fragment of its pathway.

- 4 Hydroxy 2 oxoglutarate <-> Glyoxylate + Pyruvate in the cytosol. 2-dehydro-3-deoxy-phosphogluconate aldolase (EC 4.1.3.16, 4.1.3.42), encoded by k141_72_7.
- Glyoxylate + H2O + NAD+ -> 2 H+ + NADH + Oxalate in the cytosol. Glyoxylate oxidase, encoded by k141_86_35.
- (R)-3-Hydroxybutyryl-CoA <-> Crotonoyl-CoA + H2O in the cytosol. (3R)-3-Hydroxybutanoyl-CoA hydro-lyase (EC 4.2.1.55), encoded by k141_32_25 or k141_35_4 or k141_65_70.

Genes: k141_72_7, k141_86_35, k141_32_25, k141_35_4, k141_65_70